bin2.mdl (vicru93/Community-scale-metabolic-modelling-in-AD): Reactions with no subsystem (part 1 of 2)
Organism: an organism or community that the file does not name
110 reactions and 212 genes.

reaction | equation | compartment | EC | gene rule | PMID
FACOAL160(ISO) | ATP + CoA + fa6 => PPi + AMP + fa6coa | cytosol | 6.2.1.3 | bin2_IDBA_re-assembly_contigs.fa_assembly.RAST.CDS.1209_mRNA and bin2_IDBA_re-assembly_contigs.fa_assembly.RAST.CDS.1209 | -
[Acyl-carrier-protein] acetyltransferase | CoA + Myristoyl-ACP <=> Myristoyl-CoA + ACP | cytosol | - | bin2_IDBA_re-assembly_contigs.fa_assembly.RAST.CDS.1126_mRNA and bin2_IDBA_re-assembly_contigs.fa_assembly.RAST.CDS.1126 | -
GramNegativeBiomass | 0.0121667 DNA + 0.544167 Protein + 0.191167 mRNA + 0.00160004 CoA + 0.00160004 ACP + 0.00160004 NAD + 0.00160004 NADP + 0.00160004 K+ + 0.00160004 Mg + 0.00160004 fe3 + 0.00160004 Ca2+ + 0.00160004 Cl- + 0.00160004 Co2+ + 0.00160004 Cu2+ + 0.00160004 FAD + 0.00160004 Fe2+ + 0.00160004 Mn2+ + 0.00160004 Sulfate + 0.00160004 Zn2+ + 0.00160004 Pyridoxal phosphate + 0.00160004 Riboflavin + 0.00160004 S-Adenosyl-L-methionine + 0.00160004 10-Formyltetrahydrofolate + 0.00160004 Tetrahydrofolate + 0.00160004 5-Methyltetrahydrofolate + 0.00160004 GSH + 0.00160004 Heme + 0.00160004 Siroheme + 0.00160004 Spermidine + 0.00160004 Putrescine + 0.00160004 TPP + 0.00160004 Ubiquinone-8 + 0.00160004 2-Demethylmenaquinone 8 + 0.00160004 Menaquinone 8 + 0.00160004 Calomide + 0.0248035 Stearoylcardiolipin (B. subtilis) + 0.0248035 Phosphatidylglycerol dioctadecanoyl + 0.0248035 phosphatidylethanolamine dioctadecanoyl + 0.0320793 Lauroyl-KDO2-lipid IV(A) + 0.0320793 Bactoprenyl diphosphate + 0.0320793 Peptidoglycan polymer (n subunits) + 40 ATP + 40 H2O => 0.00160004 apo-ACP + 39.9984 Phosphate + 0.00160004 Dimethylbenzimidazole + 0.00160004 Cobinamide + 0.0320793 Peptidoglycan polymer (n-1 subunits) + 40 ADP + 40 H+ + Biomass | cytosol | - | - | -
Peptidoglycan subunit synthesis | Undecaprenyl-diphospho-N-acetylmuramoyl--N-acetylglucosamine-L-ala-D-glu-meso-2-6-diaminopimeloyl-D-ala-D-ala + Peptidoglycan polymer (n-1 subunits) <=> Bactoprenyl diphosphate + Peptidoglycan polymer (n subunits) | cytosol | - | bin2_IDBA_re-assembly_contigs.fa_assembly.RAST.CDS.1101 | -
anteisopentadecanoyl-UDP-glucosyltransferase (monoglucosyl) | UDP-glucose + 1,2-Dianteisopentadecanoyl-sn-glycerol <=> UDP + Monoglucosyl-1,2 dianteisopentadecanoylglycerol | cytosol | - | bin2_IDBA_re-assembly_contigs.fa_assembly.RAST.CDS.1896 | -
anteisopentadecanoyl-UDP-glucosyltransferase (diglucosyl) | UDP-glucose + Monoglucosyl-1,2 dianteisopentadecanoylglycerol <=> UDP + Diglucosyl-1,2 dianteisopentadecanoylglycerol | cytosol | - | bin2_IDBA_re-assembly_contigs.fa_assembly.RAST.CDS.1896 | -
anteisopentadecanoyl-lipoteichoic acid synthesis (n=24), linked, unsubstituted | 24 CDPglycerol + Diglucosyl-1,2 dianteisopentadecanoylglycerol <=> 24 CMP + 24 H+ + Anteisopentadecanoyllipoteichoic acid (n=24), linked, unsubstituted | cytosol | 2.7.8.12 | bin2_IDBA_re-assembly_contigs.fa_assembly.RAST.CDS.68_mRNA and bin2_IDBA_re-assembly_contigs.fa_assembly.RAST.CDS.68 | -
anteisopentadecanoyl-lipoteichoic acid synthesis (n=24), linked, N-acetylglucosamine substituted | 24 UDP-N-acetylglucosamine + Anteisopentadecanoyllipoteichoic acid (n=24), linked, unsubstituted <=> 24 UDP + Anteisopentadecanoyllipoteichoic acid (n=24), linked, N-acetyl-D-glucosamine | cytosol | 2.7.8.- | bin2_IDBA_re-assembly_contigs.fa_assembly.RAST.CDS.1130 and bin2_IDBA_re-assembly_contigs.fa_assembly.RAST.CDS.1130_mRNA | -
isohexadecanoyl-phosphatidate cytidylyltransferase | CTP + 1,2-diisohexadecanoyl-sn-glycerol 3-phosphate => PPi + H+ + CDP-1,2-diisohexadecanoylglycerol | cytosol | 2.7.7.41 | bin2_IDBA_re-assembly_contigs.fa_assembly.RAST.CDS.1380_mRNA and bin2_IDBA_re-assembly_contigs.fa_assembly.RAST.CDS.1380 | -
Gly-Phe aminopeptidase | H2O + Gly-Phe <=> Glycine + L-Phenylalanine | cytosol | 3.4.11.2 | bin2_IDBA_re-assembly_contigs.fa_assembly.RAST.CDS.1346_mRNA and bin2_IDBA_re-assembly_contigs.fa_assembly.RAST.CDS.1346 | -
aminopeptidase | H2O + L-alanylglycine <=> Glycine + L-Alanine | cytosol | 3.4.13.18 | bin2_IDBA_re-assembly_contigs.fa_assembly.RAST.CDS.1346_mRNA and bin2_IDBA_re-assembly_contigs.fa_assembly.RAST.CDS.1346 | -
Gly-Try aminopeptidase | H2O + Gly-Tyr <=> Glycine + L-Tyrosine | cytosol | 3.4.11.2 | bin2_IDBA_re-assembly_contigs.fa_assembly.RAST.CDS.1346_mRNA and bin2_IDBA_re-assembly_contigs.fa_assembly.RAST.CDS.1346 | -
aminopeptidase | H2O + Gly-Gln <=> Glycine + L-Glutamine | cytosol | 3.4.13.18 | bin2_IDBA_re-assembly_contigs.fa_assembly.RAST.CDS.1346_mRNA and bin2_IDBA_re-assembly_contigs.fa_assembly.RAST.CDS.1346 | -
Gly-Cys aminopeptidase | H2O + Gly-Cys <=> Glycine + L-Cysteine | cytosol | 3.4.11.2 | bin2_IDBA_re-assembly_contigs.fa_assembly.RAST.CDS.1346_mRNA and bin2_IDBA_re-assembly_contigs.fa_assembly.RAST.CDS.1346 | -
Protein synthesis (B. subtilis) | 0.388589 L-Glutamate + 27.685 H2O + 35.595 ATP + 0.904338 Glycine + 0.759012 L-Alanine + 0.506271 L-Lysine + 0.356206 L-Aspartate + 0.437557 L-Arginine + 0.388589 L-Glutamine + 0.318295 L-Serine + 0.226677 L-Methionine + 0.0837204 L-Tryptophan + 0.274066 L-Phenylalanine + 0.21404 L-Tyrosine + 0.135058 L-Cysteine + 0.665814 L-Leucine + 0.140587 L-Histidine + 0.326983 L-Proline + 0.356206 L-Asparagine + 0.624744 L-Valine + 0.374372 L-Threonine + 0.428869 L-Isoleucine => Protein + 35.595 ADP + 35.595 Phosphate + 35.595 H+ | cytosol | - | bin2_IDBA_re-assembly_contigs.fa_assembly.RAST.CDS.1481 and bin2_IDBA_re-assembly_contigs.fa_assembly.RAST.CDS.2515_mRNA and bin2_IDBA_re-assembly_contigs.fa_assembly.RAST.CDS.2369_mRNA and bin2_IDBA_re-assembly_contigs.fa_assembly.RAST.CDS.930 and bin2_IDBA_re-assembly_contigs.fa_assembly.RAST.CDS.2514_mRNA and bin2_IDBA_re-assembly_contigs.fa_assembly.RAST.CDS.1563 and bin2_IDBA_re-assembly_contigs.fa_assembly.RAST.CDS.2817 and bin2_IDBA_re-assembly_contigs.fa_assembly.RAST.CDS.1402_mRNA and bin2_IDBA_re-assembly_contigs.fa_assembly.RAST.CDS.1453_mRNA and bin2_IDBA_re-assembly_contigs.fa_assembly.RAST.CDS.1066 and bin2_IDBA_re-assembly_contigs.fa_assembly.RAST.CDS.141 and bin2_IDBA_re-assembly_contigs.fa_assembly.RAST.CDS.1254 and bin2_IDBA_re-assembly_contigs.fa_assembly.RAST.CDS.2817_mRNA and bin2_IDBA_re-assembly_contigs.fa_assembly.RAST.CDS.944_mRNA and bin2_IDBA_re-assembly_contigs.fa_assembly.RAST.CDS.1119 and bin2_IDBA_re-assembly_contigs.fa_assembly.RAST.CDS.141_mRNA and bin2_IDBA_re-assembly_contigs.fa_assembly.RAST.CDS.1104_mRNA and bin2_IDBA_re-assembly_contigs.fa_assembly.RAST.CDS.1854_mRNA and bin2_IDBA_re-assembly_contigs.fa_assembly.RAST.CDS.942 and bin2_IDBA_re-assembly_contigs.fa_assembly.RAST.CDS.465 and bin2_IDBA_re-assembly_contigs.fa_assembly.RAST.CDS.2514 and bin2_IDBA_re-assembly_contigs.fa_assembly.RAST.CDS.1998_mRNA and bin2_IDBA_re-assembly_contigs.fa_assembly.RAST.CDS.463 and bin2_IDBA_re-assembly_contigs.fa_assembly.RAST.CDS.863_mRNA and bin2_IDBA_re-assembly_contigs.fa_assembly.RAST.CDS.414_mRNA and bin2_IDBA_re-assembly_contigs.fa_assembly.RAST.CDS.1104 and bin2_IDBA_re-assembly_contigs.fa_assembly.RAST.CDS.942_mRNA and bin2_IDBA_re-assembly_contigs.fa_assembly.RAST.CDS.1453 and bin2_IDBA_re-assembly_contigs.fa_assembly.RAST.CDS.1254_mRNA and bin2_IDBA_re-assembly_contigs.fa_assembly.RAST.CDS.1119_mRNA and bin2_IDBA_re-assembly_contigs.fa_assembly.RAST.CDS.1234 and bin2_IDBA_re-assembly_contigs.fa_assembly.RAST.CDS.1234_mRNA and bin2_IDBA_re-assembly_contigs.fa_assembly.RAST.CDS.1481_mRNA and bin2_IDBA_re-assembly_contigs.fa_assembly.RAST.CDS.547_mRNA and bin2_IDBA_re-assembly_contigs.fa_assembly.RAST.CDS.1882_mRNA and bin2_IDBA_re-assembly_contigs.fa_assembly.RAST.CDS.973_mRNA and bin2_IDBA_re-assembly_contigs.fa_assembly.RAST.CDS.2632_mRNA and bin2_IDBA_re-assembly_contigs.fa_assembly.RAST.CDS.1103 and bin2_IDBA_re-assembly_contigs.fa_assembly.RAST.CDS.2515 and bin2_IDBA_re-assembly_contigs.fa_assembly.RAST.CDS.1968_mRNA and bin2_IDBA_re-assembly_contigs.fa_assembly.RAST.CDS.2378 and bin2_IDBA_re-assembly_contigs.fa_assembly.RAST.CDS.446_mRNA and bin2_IDBA_re-assembly_contigs.fa_assembly.RAST.CDS.973 and bin2_IDBA_re-assembly_contigs.fa_assembly.RAST.CDS.1402 and bin2_IDBA_re-assembly_contigs.fa_assembly.RAST.CDS.446 and bin2_IDBA_re-assembly_contigs.fa_assembly.RAST.CDS.944 and bin2_IDBA_re-assembly_contigs.fa_assembly.RAST.CDS.463_mRNA and bin2_IDBA_re-assembly_contigs.fa_assembly.RAST.CDS.1066_mRNA and bin2_IDBA_re-assembly_contigs.fa_assembly.RAST.CDS.1763 and bin2_IDBA_re-assembly_contigs.fa_assembly.RAST.CDS.2109_mRNA and bin2_IDBA_re-assembly_contigs.fa_assembly.RAST.CDS.930_mRNA and bin2_IDBA_re-assembly_contigs.fa_assembly.RAST.CDS.2871 and bin2_IDBA_re-assembly_contigs.fa_assembly.RAST.CDS.2380 and bin2_IDBA_re-assembly_contigs.fa_assembly.RAST.CDS.1563_mRNA and bin2_IDBA_re-assembly_contigs.fa_assembly.RAST.CDS.1584 and bin2_IDBA_re-assembly_contigs.fa_assembly.RAST.CDS.863 and bin2_IDBA_re-assembly_contigs.fa_assembly.RAST.CDS.1103_mRNA and bin2_IDBA_re-assembly_contigs.fa_assembly.RAST.CDS.1854 and bin2_IDBA_re-assembly_contigs.fa_assembly.RAST.CDS.1968 and bin2_IDBA_re-assembly_contigs.fa_assembly.RAST.CDS.1998 and bin2_IDBA_re-assembly_contigs.fa_assembly.RAST.CDS.414 and bin2_IDBA_re-assembly_contigs.fa_assembly.RAST.CDS.2548 and bin2_IDBA_re-assembly_contigs.fa_assembly.RAST.CDS.2369 and bin2_IDBA_re-assembly_contigs.fa_assembly.RAST.CDS.547 and bin2_IDBA_re-assembly_contigs.fa_assembly.RAST.CDS.2109 and bin2_IDBA_re-assembly_contigs.fa_assembly.RAST.CDS.2632 and bin2_IDBA_re-assembly_contigs.fa_assembly.RAST.CDS.1764 and bin2_IDBA_re-assembly_contigs.fa_assembly.RAST.CDS.1882 | -
Gly-Leu aminopeptidase | H2O + Gly-Leu <=> Glycine + L-Leucine | cytosol | 3.4.11.2 | bin2_IDBA_re-assembly_contigs.fa_assembly.RAST.CDS.1346_mRNA and bin2_IDBA_re-assembly_contigs.fa_assembly.RAST.CDS.1346 | -
aminopeptidase | H2O + Gly-Met <=> Glycine + L-Methionine | cytosol | 3.4.13.18 | bin2_IDBA_re-assembly_contigs.fa_assembly.RAST.CDS.1346_mRNA and bin2_IDBA_re-assembly_contigs.fa_assembly.RAST.CDS.1346 | -
methionyl aminopeptidase | H2O + gly-asn-L <=> Glycine + L-Asparagine | cytosol | - | bin2_IDBA_re-assembly_contigs.fa_assembly.RAST.CDS.1346_mRNA and bin2_IDBA_re-assembly_contigs.fa_assembly.RAST.CDS.1346 | -
methionyl aminopeptidase | H2O + H+ + met-L-ala-L <=> L-Alanine + L-Methionine | cytosol | - | bin2_IDBA_re-assembly_contigs.fa_assembly.RAST.CDS.1346_mRNA and bin2_IDBA_re-assembly_contigs.fa_assembly.RAST.CDS.1346 | -
methionyl aminopeptidase | H2O + ala-L-Thr-L <=> L-Alanine + L-Threonine | cytosol | - | bin2_IDBA_re-assembly_contigs.fa_assembly.RAST.CDS.1346_mRNA and bin2_IDBA_re-assembly_contigs.fa_assembly.RAST.CDS.1346 | -
aminopeptidase | H2O + Ala-Gln <=> L-Alanine + L-Glutamine | cytosol | 3.4.13.18 | bin2_IDBA_re-assembly_contigs.fa_assembly.RAST.CDS.1346_mRNA and bin2_IDBA_re-assembly_contigs.fa_assembly.RAST.CDS.1346 | -
methionyl aminopeptidase | H2O + ala-L-glu-L <=> L-Glutamate + L-Alanine | cytosol | - | bin2_IDBA_re-assembly_contigs.fa_assembly.RAST.CDS.1346_mRNA and bin2_IDBA_re-assembly_contigs.fa_assembly.RAST.CDS.1346 | -
10-Formyltetrahydrofolate:L-glutamate ligase (ADP-forming) | ATP + L-Glutamate + 10-Formyltetrahydrofolate => ADP + Phosphate + H+ + 10-Formyl-THF-L-glutamate | cytosol | 6.3.2.17, 6.3.2.12 | bin2_IDBA_re-assembly_contigs.fa_assembly.RAST.CDS.2807 and bin2_IDBA_re-assembly_contigs.fa_assembly.RAST.CDS.2488 | -
aminopeptidase | H2O + ala-L-asp-L <=> L-Alanine + L-Aspartate | cytosol | 3.4.13.18 | bin2_IDBA_re-assembly_contigs.fa_assembly.RAST.CDS.1346_mRNA and bin2_IDBA_re-assembly_contigs.fa_assembly.RAST.CDS.1346 | -
aminopeptidase | H2O + Ala-His <=> L-Alanine + L-Histidine | cytosol | 3.4.13.18 | bin2_IDBA_re-assembly_contigs.fa_assembly.RAST.CDS.1346_mRNA and bin2_IDBA_re-assembly_contigs.fa_assembly.RAST.CDS.1346 | -
5-methyl-3-hydroxy-hexanoyl-ACP hydro-lyase | 5-methyl-3-hydroxy-hexanoyl-ACP <=> H2O + 5-methyl-trans-hex-2-enoyl-ACP | cytosol | 4.2.1.0 | bin2_IDBA_re-assembly_contigs.fa_assembly.RAST.CDS.2483_mRNA and bin2_IDBA_re-assembly_contigs.fa_assembly.RAST.CDS.2483 | -
7-methyl-3-hydroxy-octanoyl-ACP hydro-lyase | 7-methyl-3-hydroxy-octanoyl-ACP <=> H2O + 7-methyl-trans-oct-2-enoyl-ACP | cytosol | 4.2.1.0 | bin2_IDBA_re-assembly_contigs.fa_assembly.RAST.CDS.2483_mRNA and bin2_IDBA_re-assembly_contigs.fa_assembly.RAST.CDS.2483 | -
anteisoheptadecanoyl-UDP-glucosyltransferase (monoglucosyl) | UDP-glucose + 1,2-Dianteisoheptadecanoyl-sn-glycerol <=> UDP + Monoglucosyl-1,2 dianteisoheptadecanoylglycerol | cytosol | - | bin2_IDBA_re-assembly_contigs.fa_assembly.RAST.CDS.1896 | -
anteisoheptadecanoyl-UDP-glucosyltransferase (diglucosyl) | UDP-glucose + Monoglucosyl-1,2 dianteisoheptadecanoylglycerol <=> UDP + Diglucosyl-1,2 dianteisoheptadecanoylglycerol | cytosol | - | bin2_IDBA_re-assembly_contigs.fa_assembly.RAST.CDS.1896 | -
anteisoheptadecanoyl-lipoteichoic acid synthesis (n=24), linked, unsubstituted | 24 CDPglycerol + Diglucosyl-1,2 dianteisoheptadecanoylglycerol <=> 24 CMP + 24 H+ + Anteisoheptadecanoyllipoteichoic acid (n=24), linked, unsubstituted | cytosol | 2.7.8.12 | bin2_IDBA_re-assembly_contigs.fa_assembly.RAST.CDS.68_mRNA and bin2_IDBA_re-assembly_contigs.fa_assembly.RAST.CDS.68 | -
UTP:pyruvate 2-O-phosphotransferase | Pyruvate + UTP => UDP + Phosphoenolpyruvate + H+ | cytosol | 2.7.1.40 | bin2_IDBA_re-assembly_contigs.fa_assembly.RAST.CDS.1342 and bin2_IDBA_re-assembly_contigs.fa_assembly.RAST.CDS.1342_mRNA | -
NAD kinase (dTTP) | NAD + TTP => NADP + H+ + dTDP | cytosol | 2.7.1.23 | bin2_IDBA_re-assembly_contigs.fa_assembly.RAST.CDS.2478_mRNA and bin2_IDBA_re-assembly_contigs.fa_assembly.RAST.CDS.2478 | -
methionyl aminopeptidase | H2O + gly-pro-L => Glycine + L-Proline | cytosol | - | bin2_IDBA_re-assembly_contigs.fa_assembly.RAST.CDS.1346_mRNA and bin2_IDBA_re-assembly_contigs.fa_assembly.RAST.CDS.1346 | -
FACOAL150(anteiso) | ATP + CoA + fa4 => PPi + AMP + fa4coa | cytosol | 6.2.1.3 | bin2_IDBA_re-assembly_contigs.fa_assembly.RAST.CDS.1209_mRNA and bin2_IDBA_re-assembly_contigs.fa_assembly.RAST.CDS.1209 | -
isotetradecanoyl-phosphatidate cytidylyltransferase | CTP + 1,2-diisotetradecanoyl-sn-glycerol 3-phosphate => PPi + H+ + CDP-1,2-diisotetradecanoylglycerol | cytosol | 2.7.7.41 | bin2_IDBA_re-assembly_contigs.fa_assembly.RAST.CDS.1380_mRNA and bin2_IDBA_re-assembly_contigs.fa_assembly.RAST.CDS.1380 | -
Acetyl-CoA:carbon-dioxide ligase (ADP-forming) | Acetyl-CoA + Carboxybiotin-carboxyl-carrier protein => Malonyl-CoA + Holo-[carboxylase] | cytosol | 6.4.1.2 | bin2_IDBA_re-assembly_contigs.fa_assembly.RAST.CDS.100 | -
11-methyl-3-hydroxy-dodecanoyl-ACP hydro-lyase | 11-methyl-3-hydroxy-dodecanoyl-ACP <=> H2O + 11-methyl-trans-dodec-2-enoyl-ACP | cytosol | 4.2.1.0 | bin2_IDBA_re-assembly_contigs.fa_assembly.RAST.CDS.2483_mRNA and bin2_IDBA_re-assembly_contigs.fa_assembly.RAST.CDS.2483 | -
isotetradecanoyl-UDP-glucosyltransferase (monoglucosyl) | UDP-glucose + 1,2-Diisotetradecanoyl-sn-glycerol <=> UDP + Monoglucosyl-1,2 diisotetradecanoylglycerol | cytosol | - | bin2_IDBA_re-assembly_contigs.fa_assembly.RAST.CDS.1896 | -
isotetradecanoyl-UDP-glucosyltransferase (diglucosyl) | UDP-glucose + Monoglucosyl-1,2 diisotetradecanoylglycerol <=> UDP + Diglucosyl-1,2 diisotetradecanoylglycerol | cytosol | - | bin2_IDBA_re-assembly_contigs.fa_assembly.RAST.CDS.1896 | -
isotetradecanoyl-lipoteichoic acid synthesis (n=24), linked, unsubstituted | 24 CDPglycerol + Diglucosyl-1,2 diisotetradecanoylglycerol <=> 24 CMP + 24 H+ + Isotetradecanoyllipoteichoic acid (n=24), linked, unsubstituted | cytosol | 2.7.8.12 | bin2_IDBA_re-assembly_contigs.fa_assembly.RAST.CDS.68_mRNA and bin2_IDBA_re-assembly_contigs.fa_assembly.RAST.CDS.68 | -
isotetradecanoyl-lipoteichoic acid synthesis (n=24), linked, glucose substituted | 24 UDP-glucose + Isotetradecanoyllipoteichoic acid (n=24), linked, unsubstituted <=> 24 UDP + Isotetradecanoyllipoteichoic acid (n=24), linked, glucose substituted | cytosol | 2.4.1.52 | bin2_IDBA_re-assembly_contigs.fa_assembly.RAST.CDS.1790 and bin2_IDBA_re-assembly_contigs.fa_assembly.RAST.CDS.1790_mRNA | -
isotetradecanoyl-lipoteichoic acid synthesis (n=24), linked, N-acetylglucosamine substituted | 24 UDP-N-acetylglucosamine + Isotetradecanoyllipoteichoic acid (n=24), linked, unsubstituted <=> 24 UDP + Isotetradecanoyllipoteichoic acid (n=24), linked, N-acetyl-D-glucosamine | cytosol | 2.7.8.- | bin2_IDBA_re-assembly_contigs.fa_assembly.RAST.CDS.1130 and bin2_IDBA_re-assembly_contigs.fa_assembly.RAST.CDS.1130_mRNA | -
14-methyl-3-hydroxy-hexa-decanoyl-ACP hydro-lyase | 14-methyl-3-hydroxy-hexa-decanoyl-ACP <=> H2O + 14-methyl-trans-hexa-dec-2-enoyl-ACP | cytosol | 4.2.1.0 | bin2_IDBA_re-assembly_contigs.fa_assembly.RAST.CDS.2483_mRNA and bin2_IDBA_re-assembly_contigs.fa_assembly.RAST.CDS.2483 | -
aminopeptidase | H2O + Ala-Leu => L-Alanine + L-Leucine | cytosol | 3.4.13.18 | bin2_IDBA_re-assembly_contigs.fa_assembly.RAST.CDS.1346_mRNA and bin2_IDBA_re-assembly_contigs.fa_assembly.RAST.CDS.1346 | -
CTP:pyruvate 2-O-phosphotransferase | Pyruvate + CTP => Phosphoenolpyruvate + H+ + CDP | cytosol | 2.7.1.40 | bin2_IDBA_re-assembly_contigs.fa_assembly.RAST.CDS.1342 and bin2_IDBA_re-assembly_contigs.fa_assembly.RAST.CDS.1342_mRNA | -
15-methyl-3-hydroxy-hexa-decanoyl-ACP hydro-lyase | 15-methyl-3-hydroxy-hexa-decanoyl-ACP <=> H2O + 15-methyl-trans-hexa-dec-2-enoyl-ACP | cytosol | 4.2.1.0 | bin2_IDBA_re-assembly_contigs.fa_assembly.RAST.CDS.2483_mRNA and bin2_IDBA_re-assembly_contigs.fa_assembly.RAST.CDS.2483 | -
acetyl-phosphate ammonia:thioredoxin disulfide oxidoreductase(glycine-forming) | H2O + NH3 + Acetylphosphate + trdox => Phosphate + Glycine + H+ + trdrd | cytosol | 1.21.4.2 | bin2_IDBA_re-assembly_contigs.fa_assembly.RAST.CDS.1470 and bin2_IDBA_re-assembly_contigs.fa_assembly.RAST.CDS.1471 | -
peptide-methionine:thioredoxin-disulfide S-oxidoreductase | H2O + trdox + Peptide-L-methionine <=> trdrd + Peptide-L-methionine (R)-S-oxide | cytosol | 1.8.4.12 | bin2_IDBA_re-assembly_contigs.fa_assembly.RAST.CDS.2249 and bin2_IDBA_re-assembly_contigs.fa_assembly.RAST.CDS.783 and bin2_IDBA_re-assembly_contigs.fa_assembly.RAST.CDS.783_mRNA | -
FACOAL170(anteiso) | ATP + CoA + fa12 => PPi + AMP + fa12coa | cytosol | 6.2.1.3 | bin2_IDBA_re-assembly_contigs.fa_assembly.RAST.CDS.1209_mRNA and bin2_IDBA_re-assembly_contigs.fa_assembly.RAST.CDS.1209 | -
stearoyl-UDP-glucosyltransferase (monoglucosyl) | UDP-glucose + 1,2-Diacyl-sn-glycerol dioctadecanoyl <=> UDP + Monoglucosyl-1,2 distearoylglycerol | cytosol | - | bin2_IDBA_re-assembly_contigs.fa_assembly.RAST.CDS.1896 | -
stearoyl-UDP-glucosyltransferase (diglucosyl) | UDP-glucose + Monoglucosyl-1,2 distearoylglycerol <=> UDP + Diglucosyl-1,2 distearoylglycerol | cytosol | - | bin2_IDBA_re-assembly_contigs.fa_assembly.RAST.CDS.1896 | -
stearoyl-lipoteichoic acid synthesis (n=24), linked, unsubstituted | 24 CDPglycerol + Diglucosyl-1,2 distearoylglycerol <=> 24 CMP + 24 H+ + Stearoyllipoteichoic acid (n=24), linked, unsubstituted | cytosol | 2.7.8.12 | bin2_IDBA_re-assembly_contigs.fa_assembly.RAST.CDS.68_mRNA and bin2_IDBA_re-assembly_contigs.fa_assembly.RAST.CDS.68 | -
stearoyl-lipoteichoic acid synthesis (n=24), linked, N-acetylglucosamine substituted | 24 UDP-N-acetylglucosamine + Stearoyllipoteichoic acid (n=24), linked, unsubstituted <=> 24 UDP + Stearoyllipoteichoic acid (n=24), linked, N-acetyl-D-glucosamine | cytosol | 2.7.8.- | bin2_IDBA_re-assembly_contigs.fa_assembly.RAST.CDS.1130 and bin2_IDBA_re-assembly_contigs.fa_assembly.RAST.CDS.1130_mRNA | -
stearoyl-lipoteichoic acid synthesis (n=24), linked, glucose substituted | 24 UDP-glucose + Stearoyllipoteichoic acid (n=24), linked, unsubstituted <=> 24 UDP + Stearoyllipoteichoic acid (n=24), linked, glucose substituted | cytosol | 2.4.1.52 | bin2_IDBA_re-assembly_contigs.fa_assembly.RAST.CDS.1790 and bin2_IDBA_re-assembly_contigs.fa_assembly.RAST.CDS.1790_mRNA | -
dTDP-6-deoxy-L-mannose:NADP+ 4-oxidoreductase | NADP + GDP-L-rhamnose <=> NADPH + H+ + GDP-4-oxo-L-rhamnose | cytosol | 1.1.1.133 | bin2_IDBA_re-assembly_contigs.fa_assembly.RAST.CDS.178_mRNA and bin2_IDBA_re-assembly_contigs.fa_assembly.RAST.CDS.178 | -
anteisopentadecanoyl-phosphatidate cytidylyltransferase | CTP + 1,2-dianteisopentadecanoyl-sn-glycerol 3-phosphate => PPi + H+ + CDP-1,2-dianteisopentadecanoylglycerol | cytosol | 2.7.7.41 | bin2_IDBA_re-assembly_contigs.fa_assembly.RAST.CDS.1380_mRNA and bin2_IDBA_re-assembly_contigs.fa_assembly.RAST.CDS.1380 | -
isoheptadecanoyl-UDP-glucosyltransferase (monoglucosyl) | UDP-glucose + 1,2-Diisoheptadecanoyl-sn-glycerol <=> UDP + Monoglucosyl-1,2 diisoheptadecanoylglycerol | cytosol | - | bin2_IDBA_re-assembly_contigs.fa_assembly.RAST.CDS.1896 | -
isoheptadecanoyl-UDP-glucosyltransferase (diglucosyl) | UDP-glucose + Monoglucosyl-1,2 diisoheptadecanoylglycerol <=> UDP + Diglucosyl-1,2 diisoheptadecanoylglycerol | cytosol | - | bin2_IDBA_re-assembly_contigs.fa_assembly.RAST.CDS.1896 | -